One subsystem of Gut microbiome atlas model msp_0108, a genome-scale metabolic model of Enterobacter hormaechei (metagenomic species pangenome msp_0108): 19 reactions.
The model file names no subsystems; reactions are grouped by the subsystem or pathway that their identifiers have in BiGG, VMH, KEGG or MetaCyc, so a group may be only a fragment of its pathway.

1. L-Serine hydro-lyase (adding indoleglycerol-phosphate), EC 4.2.1.20
   L-Serine + indol -> H2O + L-Tryptophan  (cytosol)

2. L-Arogenate hydro-lyase (decarboxylating), EC 4.2.1.51, 4.2.1.91
   H+ + Pretyrosine -> H2O + CO2 + L-Phenylalanine  (cytosol)

3. L-arogenate:NAD+ oxidoreductase, EC 1.3.1.43, 1.3.1.79
   NAD + Pretyrosine -> NADH + CO2 + L-Tyrosine  (cytosol)

4. Phosphoenolpyruvate:D-erythrose-4-phosphate, EC 2.5.1.54, 4.1.2.15
   H2O + Phosphoenolpyruvate + D-Erythrose4-phosphate -> Phosphate + H+ + DAHP  (cytosol)

5. 2-Dehydro-3-deoxy-D-arabino-heptonate 7-phosphate phosphate-lyase, EC 4.2.3.4, 4.6.1.3
   DAHP -> Phosphate + H+ + 5-Dehydroquinate  (cytosol)

6. 3-Dehydroquinate hydro-lyase, EC 4.2.1.10
   5-Dehydroquinate -> H2O + 3-Dehydroshikimate  (cytosol)

7. (1S,2R)-1-C-(indol-3-yl)glycerol 3-phosphate, EC 4.1.2.8, 4.2.1.20
   Glyceraldehyde3-phosphate + indol -> Indoleglycerol phosphate  (cytosol)

8. ATP:shikimate 3-phosphotransferase, EC 2.7.1.71
   ATP + Shikimate -> ADP + 3-phosphoshikimate  (cytosol)

9. Phosphoenolpyruvate:3-phosphoshikimate, EC 2.5.1.19
   Phosphoenolpyruvate + 3-phosphoshikimate <-> Phosphate + H+ + 5-O--1-Carboxyvinyl-3-phosphoshikimate  (cytosol)

10. 5-O-(1-Carboxyvinyl)-3-phosphoshikimate phosphate-lyase, EC 4.2.3.5
   5-O--1-Carboxyvinyl-3-phosphoshikimate -> Phosphate + H+ + Chorismate  (cytosol)

11. Chorismate pyruvate-lyase (amino-accepting), EC 4.1.3.27
   NH3 + Chorismate -> H2O + Pyruvate + H+ + Anthranilate  (cytosol)

12. N-(5-Phospho-D-ribosyl)anthranilate:pyrophosphate, EC 2.4.2.18
   Anthranilate + PRPP -> PPi + N-5-phosphoribosyl-anthranilate  (cytosol)

13. N-(5-Phospho-beta-D-ribosyl)anthranilate ketol-isomerase, EC 5.3.1.24
   N-5-phosphoribosyl-anthranilate <-> 1-(2-carboxyphenylamino)-1-deoxyribulose 5-phosphate  (cytosol)

14. 1-(2-Carboxyphenylamino)-1-deoxy-D-ribulose-5-phosphate, EC 4.1.1.48
   H+ + 1-(2-carboxyphenylamino)-1-deoxyribulose 5-phosphate -> H2O + CO2 + Indoleglycerol phosphate  (cytosol)

15. Chorismate pyruvate-lyase (amino-accepting), EC 4.1.3.27
   L-Glutamine + Chorismate -> Pyruvate + L-Glutamate + H+ + Anthranilate  (cytosol)

16. Chorismate pyruvatemutase, EC 5.4.99.5
   Chorismate -> Prephenate  (cytosol)

17. Prephenate hydro-lyase (decarboxylating), EC 4.2.1.51, 4.2.1.91
   H+ + Prephenate -> H2O + CO2 + Phenylpyruvate  (cytosol)

18. Prephenate:NAD+ oxidoreductase(decarboxylating), EC 1.3.1.12, 1.3.1.43, 1.3.1.52
   NAD + Prephenate -> NADH + CO2 + p-hydroxyphenylpyruvate  (cytosol)

19. Prephenate:NADP+ oxidoreductase(decarboxylating), EC 1.3.1.13, 1.3.1.43
   NADP + Prephenate -> NADPH + CO2 + p-hydroxyphenylpyruvate  (cytosol)

Subsystem: Phenylalanine, tyrosine and tryptophan biosynthesis